Pentose phosphate pathway in Faecalibacterium prausnitzii
Subsystem of 853.0 (lanl/friendlyNets), a genome-scale metabolic model of Faecalibacterium prausnitzii. It holds 13 reactions and 15 genes.
The model file names no subsystems; reactions are grouped by the subsystem or pathway that their identifiers have in BiGG, VMH, KEGG or MetaCyc, so a group may be only a fragment of its pathway.

reaction | equation | compartment | EC | gene rule | PMID
ATP:D-ribose 5-phosphotransferase | D-Ribose + ATP -> ADP + H+ + ribose-5-phosphate | cytosol | 2.7.1.15 | UYJ01952.1 | -
D-ribose-5-phosphate aldose-ketose-isomerase | ribose-5-phosphate <-> D-Ribulose5-phosphate | cytosol | 5.3.1.6 | UYJ00867.1 | -
D-Ribulose-5-phosphate 3-epimerase | D-Ribulose5-phosphate <-> D-Xylulose5-phosphate | cytosol | 5.1.3.1 | UYJ00562.1 | -
Sedoheptulose-7-phosphate:D-glyceraldehyde-3-phosphate glycolaldehyde transferase | Glyceraldehyde3-phosphate + Sedoheptulose7-phosphate <-> ribose-5-phosphate + D-Xylulose5-phosphate | cytosol | 2.2.1.1 | UYJ00679.1 or UYJ00315.1 or UYJ00316.1 or UYJ00678.1 | -
ATP:D-ribose-5-phosphate diphosphotransferase | ATP + ribose-5-phosphate <-> AMP + H+ + PRPP | cytosol | 2.7.6.1 | UYJ02412.1 | -
D-Ribose 1,5-phosphomutase | Ribose 1-phosphate <-> ribose-5-phosphate | cytosol | 5.4.2.2, 5.4.2.7 | UYJ01144.1 | -
ATP:2-dehydro-3-deoxy-D-gluconate 6-phosphotransferase | ATP + 2-keto-3-deoxygluconate -> ADP + H+ + 2-Keto-3-deoxy-6-phosphogluconate | cytosol | 2.7.1.178, 2.7.1.45 | UYJ02022.1 or UYJ00234.1 | -
2-dehydro-3-deoxy-D-gluconate-6-phosphate D-glyceraldehyde-3-phosphate-lyase | 2-Keto-3-deoxy-6-phosphogluconate <-> Pyruvate + Glyceraldehyde3-phosphate | cytosol | 4.1.2.-, 4.1.2.14 | UYJ00235.1 | -
sedoheptulose-7-phosphate:D-glyceraldehyde-3-phosphate glyceronetransferase | Sedoheptulose7-phosphate + Glyceraldehyde3-phosphate <-> D-fructose-6-phosphate + D-Erythrose4-phosphate | cytosol | 2.2.1.2 | UYJ00680.1 | -
2-deoxy-D-ribose-5-phosphate acetaldehyde-lyase (D-glyceraldehyde-3-phosphate-forming) | deoxyribose-5-phosphate <-> Acetaldehyde + Glyceraldehyde3-phosphate | cytosol | 4.1.2.4 | UYJ02414.1 | -
ATP:(R)-glycerate 2-phosphotransferase | Glycerate + ATP -> ADP + H+ + 2-Phospho-D-glycerate | cytosol | 2.7.1.-, 2.7.1.165, 2.7.1.31 | UYJ01035.1 | -
2-Deoxy-D-ribose 1-phosphate 1,5-phosphomutase | deoxyribose-1-phosphate <-> deoxyribose-5-phosphate | cytosol | 5.4.2.7 | UYJ01144.1 | -
Deoxyribokinase | ADP + H+ + deoxyribose-5-phosphate <-> Thyminose + ATP | cytosol | 2.7.1.15 | UYJ01952.1 | -

Genes: UYJ00235.1, UYJ00867.1, UYJ01952.1, UYJ02022.1, UYJ00234.1, UYJ00562.1, UYJ01035.1, UYJ00680.1, UYJ01144.1, UYJ02414.1, UYJ02412.1, UYJ00679.1, UYJ00315.1, UYJ00316.1, UYJ00678.1